One subsystem of E. coli iJR904 (bioasp/meneco-pp), a genome-scale metabolic model of an organism or community that the file does not name: 4 reactions.
The model file names no subsystems; reactions are grouped by the subsystem or pathway that their identifiers have in BiGG, VMH, KEGG or MetaCyc, so a group may be only a fragment of its pathway.

- 3-Phosphohydroxypyruvate + glu-L -> 2-Oxoglutarate + pser-L in the cytosol. Phosphoserine transaminase (EC 2.6.1.52), no gene assigned.
- ser-D -> Pyruvate + Ammonium in the cytosol. D-serine deaminase (EC 4.3.1.18), no gene assigned.
- ser-L -> Pyruvate + Ammonium in the cytosol. L-serine deaminase (EC 4.3.1.15, 4.3.1.17, 4.3.1.19), no gene assigned.
- Nicotinamide adenine dinucleotide + thr-L -> L-2-Amino-3-oxobutanoate + H+ + Nicotinamide adenine dinucleotide - reduced in the cytosol. L-threonine dehydrogenase (EC 1.1.1.103), no gene assigned.

Subsystem: Glycine and Serine Metabolism